Phosphotransferase system (PTS) - Curtobacterium sp. SGAir0471
KEGG pathway cug02060
Organism: Curtobacterium sp. SGAir0471 (Prokaryotes > Bacteria > Actinomycetota > Curtobacterium)
Genes are placed on KEGG's reference pathway by orthology. The organism may not use every step.
Class: Environmental Information Processing > Membrane transport

Interactions and regulation (reference wiring, genes placed by orthology)
Key: -> activation, -| inhibition, => induced expression, =| repressed expression, --- binding, -+- dissociation, ..> indirect effect, -/- lost interaction, ... state change.
ptsP -> C1N91_10775 [ptsH] (phosphorylation)
C1N91_10775 [ptsH] -> C1N91_01590 [crr]; C1N91_01600 [nagE]; C1N91_10755 [cmtB]/C1N91_10760 [mtlA]; the complex of C1N91_10640 [ulaC] + C1N91_10635 [ulaB] (phosphorylation)
C1N91_01590 [crr] is linked to D-Glucose 6-phosphate (relation type not given)
C1N91_01600 [nagE] is linked to N-Acetyl-D-glucosamine 6-phosphate (relation type not given)
C1N91_01590 [crr] is linked to Maltose 6'-phosphate/D-Glucose 6-phosphate (relation type not given)
C1N91_01590 [crr] is linked to Arbutin 6-phosphate/Salicin 6-phosphate/6-Phospho-beta-D-glucosyl-(1,4)-D-glucose (relation type not given)
C1N91_01590 [crr] is linked to N-Acetylmuramic acid 6-phosphate (relation type not given)
C1N91_01590 [crr] is linked to alpha,alpha'-Trehalose 6-phosphate (relation type not given)
C1N91_10755 [cmtB]/C1N91_10760 [mtlA] is linked to D-Mannitol 1-phosphate (relation type not given)
The complex of C1N91_10640 [ulaC] + C1N91_10635 [ulaB] is linked to L-Ascorbate 6-phosphate (relation type not given)
C1N91_10775 [ptsH] -> C1N91_02220 [fruA] (phosphorylation)
D-Glucose is linked to C1N91_01590 [crr] (relation type not given)
C1N91_02215 [fruK] is linked to beta-D-Fructose 1,6-bisphosphate (relation type not given)
N-Acetyl-D-glucosamine is linked to C1N91_01600 [nagE] (relation type not given)
Maltose/D-Glucose is linked to C1N91_01590 [crr] (relation type not given)
Arbutin/Salicin/Cellobiose is linked to C1N91_01590 [crr] (relation type not given)
alpha,alpha-Trehalose is linked to C1N91_01590 [crr] (relation type not given)
N-Acetylmuramate is linked to C1N91_01590 [crr] (relation type not given)
Mannitol is linked to C1N91_10755 [cmtB]/C1N91_10760 [mtlA] (relation type not given)
Ascorbate is linked to the complex of C1N91_10640 [ulaC] + C1N91_10635 [ulaB] (relation type not given)

Genes
ptsP (C1N91_10765): phosphoenolpyruvate--protein phosphotransferase [K08483; EC 2.7.3.9]
C1N91_10775: HPr family phosphocarrier protein [K02784]
C1N91_01590: PTS glucose transporter subunit IIA [K02777; EC 2.7.1.-]
C1N91_01600: PTS N-acetylglucosamine transporter subunit IIBC [K02804; EC 2.7.1.193]
C1N91_10755: PTS mannitol transporter subunit IIA [K02798; EC 2.7.1.197]
C1N91_10760: PTS mannitol transporter subunit IIB [K02800; EC 2.7.1.197]
C1N91_10640: PTS ascorbate transporter subunit IIA [K02821; EC 2.7.1.194]
C1N91_10635: PTS ascorbate transporter subunit IIB [K02822; EC 2.7.1.194]
C1N91_02220: PTS lactose transporter subunit IIC [K02770; EC 2.7.1.202]
C1N91_02215: 1-phosphofructokinase [K00882; EC 2.7.1.56]
